One subsystem of blankName (saracardoso/Metabolic_Models), a genome-scale metabolic model of Homo sapiens: 25 reactions and 19 genes.

- 1-acylglycerol-VLDL pool + H2O → glycerol + fatty acid-VLDL pool in the cytosol. MAR00010 (EC 3.1.1.23), encoded by MGLL or ABHD12 or ABHD6.
- 0.5 fatty acid-chylomicron pool + 0.5 fatty acid-VLDL pool → fatty acid-uptake pool in the extracellular. MAR00011, no gene assigned. Closed in the default model.
- fatty acid-uptake pool → 0.0001 (10Z)-heptadecenoic acid + 0.0001 (11Z,14Z)-eicosadienoic acid + 0.0001 (11Z,14Z,17Z)-eicosatrienoic acid + 0.0001 (13Z)-eicosenoic acid + 0.0001 (13Z)-octadecenoic acid + 0.0001 (13Z,16Z)-docosadienoic acid + 0.0001 (4Z,7Z,10Z,13Z,16Z)-DPA + 0.0001 (6Z,9Z)-octadecadienoic acid + 0.0001 (6Z,9Z,12Z,15Z,18Z)-TPA + 0.0001 (6Z,9Z,12Z,15Z,18Z,21Z)-THA + 0.0001 (7Z)-octadecenoic acid + 0.0001 (7Z)-tetradecenoic acid + 0.0001 (9E)-tetradecenoic acid + 0.0001 (9Z,12Z,15Z,18Z)-TTA + 0.0001 (9Z,12Z,15Z,18Z,21Z)-TPA + 0.0001 10,13,16,19-docosatetraenoic acid + 0.0001 10,13,16-docosatriynoic acid + 0.0001 12,15,18,21-tetracosatetraenoic acid + 0.0001 13,16,19-docosatrienoic acid + 0.0001 7-palmitoleic acid + 0.0001 8,11-eicosadienoic acid + 0.0001 9-eicosenoic acid + 0.0001 9-heptadecylenic acid + 0.0001 adrenic acid + 0.0082 arachidonate + 0.0001 behenic acid + 0.0001 cerotic acid + 0.0001 cis-cetoleic acid + 0.0001 cis-erucic acid + 0.0001 cis-gondoic acid + 0.0001 cis-vaccenic acid + 0.0041 DHA + 0.002 dihomo-gamma-linolenate + 0.0001 DPA + 0.0001 eicosanoate + 0.0001 elaidate + 0.001 EPA + 0.0001 gamma-linolenate + 0.0001 henicosanoic acid + 0.0001 lauric acid + 0.0001 lignocerate + 0.1535 linoleate + 0.0092 linolenate + 0.0001 margaric acid + 0.0001 mead acid + 0.0338 myristic acid + 0.0001 nervonic acid + 0.0001 nonadecylic acid + 0.3837 oleate + 0.0001 omega-3-arachidonic acid + 0.3015 palmitate + 0.0522 palmitolate + 0.0001 pentadecylic acid + 0.0001 physeteric acid + 0.046 stearate + 0.0001 stearidonic acid + 0.0001 tricosanoic acid + 0.0001 tridecylic acid + 0.0001 ximenic acid in the extracellular. MAR00012, no gene assigned. Closed in the default model.
- HDL → 20 cholesterol + 160 cholesterol-ester pool + HDL remnant in the extracellular. MAR00013 (EC 3.1.1.34), encoded by LPL. Closed in the default model.
- LDL → 680 cholesterol + 1515 cholesterol-ester pool + LDL remnant in the extracellular. MAR00014 (EC 3.1.1.34), encoded by LPL. Closed in the default model.
- 2 bile-PC pool + PC-LD pool + PE-LD pool → phospholipids extracellular pool in the extracellular. MAR00477, no gene assigned. Closed in the default model.
- 4(R)-hydroxy-dodec-(6Z)-enoate + CoA → (2E)-dodecenoyl-CoA + H+ + O2 in the mitochondria. MAR01185, no gene assigned.
- 4(S)-hydroxy-dodec-(6Z)-enoate + CoA → (2E)-dodecenoyl-CoA + H+ + O2 in the mitochondria. MAR01227, no gene assigned.
- HDL remnant → 2 apoA1 + 30 H+ + 90 PC-LD pool + 25 PE-LD pool + 30 PS-LD pool + 75 SM pool in the lysosome. MAR05233, no gene assigned. Closed in the default model.
- 2 apoA1 + 20 cholesterol + 160 cholesterol-ester pool + 30 H+ + 90 PC-LD pool + 25 PE-LD pool + 30 PS-LD pool + 75 SM pool → HDL in the endoplasmic reticulum. MAR05234, no gene assigned. Closed in the default model.
- LDL remnant → 25 2-lysolecithin pool + apoB100 + 110 CDP-diacylglycerol-LD-PI pool + 220 H+ + 425 PC-LD pool + 30 PE-LD pool + 160 SM pool in the lysosome. MAR05238, no gene assigned.
- 25 2-lysolecithin pool + apoB100 + 110 CDP-diacylglycerol-LD-PI pool + 680 cholesterol + 1515 cholesterol-ester pool + 220 H+ + 425 PC-LD pool + 30 PE-LD pool + 160 SM pool → LDL in the endoplasmic reticulum. MAR05239, no gene assigned. Closed in the default model.
- VLDL remnant → 165 2-lysolecithin pool + apoB100 + 7 apoE + 500 cholesterol + 1645 cholesterol-ester pool + H+ + 2165 PC-LD pool + 185 PE-LD pool + PI pool + 755 SM pool in the lysosome. MAR05243, no gene assigned.
- cholesterol-ester pool ⇌ 0.0004 cholesterol-ester-10,13,16,19-docosa + 0.0004 cholesterol-ester-10,13,16-docosa + 0.0004 cholesterol-ester-10-hepta + 0.0004 cholesterol-ester-11,14,17-eico + 0.0004 cholesterol-ester-11,14-eicosa + 0.0004 cholesterol-ester-11-docose + 0.0004 cholesterol-ester-11-eico + 0.0004 cholesterol-ester-12,15,18,21-tetracosa + 0.0004 cholesterol-ester-13,16,19-doco + 0.0004 cholesterol-ester-13,16-docosa + 0.0004 cholesterol-ester-13-docose + 0.0004 cholesterol-ester-13-eicose + 0.0004 cholesterol-ester-13-octade + 0.0004 cholesterol-ester-15-tetra + 0.0278 cholesterol-ester-4,7,10,13,16,19-doco + 0.0038 cholesterol-ester-4,7,10,13,16-docosa + 0.0116 cholesterol-ester-5,8,11,14,17-eico + 0.0004 cholesterol-ester-5,8,11-eico + 0.0004 cholesterol-ester-5-tetra + 0.0004 cholesterol-ester-6,9,12,15,18,21-tetra + 0.0004 cholesterol-ester-6,9,12,15,18-tetraco + 0.0025 cholesterol-ester-6,9,12,15-octa + 0.0004 cholesterol-ester-6,9-octa + 0.0059 cholesterol-ester-7,10,13,16,19-docosa + 0.0014 cholesterol-ester-7,10,13,16-docosa + 0.0004 cholesterol-ester-7-hexa + 0.0004 cholesterol-ester-7-octade + 0.0004 cholesterol-ester-7-tetrade + 0.0115 cholesterol-ester-8,11,14,17-eico + 0.0004 cholesterol-ester-8,11-eico + 0.0004 cholesterol-ester-9,12,15,18,21-tetra + 0.0004 cholesterol-ester-9,12,15,18-tetraco + 0.0004 cholesterol-ester-9-eicose + 0.0004 cholesterol-ester-9-heptade + 0.0004 cholesterol-ester-9-octa + 0.0004 cholesterol-ester-9-tetrade + 0.1083 cholesterol-ester-arach + 0.025 cholesterol-ester-cis-vac + 0.0215 cholesterol-ester-dihomo-gamma + 0.0004 cholesterol-ester-docosa + 0.0004 cholesterol-ester-eico + 0.0029 cholesterol-ester-gamma-lin + 0.0004 cholesterol-ester-heneico + 0.0004 cholesterol-ester-hepta + 0.0004 cholesterol-ester-hexacosa + 0.0004 cholesterol-ester-hexecose + 0.0004 cholesterol-ester-laur + 0.1915 cholesterol-ester-lin + 0.0084 cholesterol-ester-linolen + 0.0133 cholesterol-ester-myrist + 0.0004 cholesterol-ester-nanode + 0.1545 cholesterol-ester-ol + 0.222 cholesterol-ester-palm + 0.0219 cholesterol-ester-palmn + 0.0004 cholesterol-ester-penta + 0.1498 cholesterol-ester-stea + 0.0004 cholesterol-ester-tetraco + 0.0004 cholesterol-ester-trico + 0.0004 cholesterol-ester-tridec in the lysosome. cholesterol-ester pool formation and breakdown, no gene assigned.
- 165 2-lysolecithin pool + apoB100 + 7 apoE + 500 cholesterol + 1645 cholesterol-ester pool + H+ + 2165 PC-LD pool + 185 PE-LD pool + PI pool + 755 SM pool + 10385 TAG-VLDL pool → VLDL in the endoplasmic reticulum. MAR05244, no gene assigned. Closed in the default model.
- chylomicron remnant → 2-lysolecithin pool + apoB48 + apoE + 2 cholesterol + 3 cholesterol-ester pool + 2 H+ + PC-LD pool + PE-LD pool + PI pool + PS-LD pool + SM pool + 90 TAG-chylomicron pool in the lysosome. MAR05247, no gene assigned.
- TAG-extraction → 0.5 TAG-chylomicron pool + 0.5 TAG-VLDL pool in the extracellular. MAR09022, no gene assigned.
- 1-acylglycerol-3P pool ⇌ 0.0004 1-acylglycerol-3P-10,13,16,19-doco + 0.0004 1-acylglycerol-3P-10,13,16-docosa + 0.0004 1-acylglycerol-3P-10-heptade + 0.0004 1-acylglycerol-3P-11,14,17-eico + 0.0004 1-acylglycerol-3P-11,14-eicosa + 0.0004 1-acylglycerol-3P-11-docose + 0.0004 1-acylglycerol-3P-11-eico + 0.0004 1-acylglycerol-3P-12,15,18,21-tetra + 0.0004 1-acylglycerol-3P-13,16,19-doco + 0.0004 1-acylglycerol-3P-13,16-docosa + 0.0004 1-acylglycerol-3P-13-docose + 0.0004 1-acylglycerol-3P-13-eicose + 0.0004 1-acylglycerol-3P-13-octade + 0.0004 1-acylglycerol-3P-15-tetra + 0.0278 1-acylglycerol-3P-4,7,10,13,16,19-doco + 0.0038 1-acylglycerol-3P-4,7,10,13,16-docosa + 0.0116 1-acylglycerol-3P-5,8,11,14,17-eico + 0.0004 1-acylglycerol-3P-5,8,11-eico + 0.0004 1-acylglycerol-3P-5-tetrade + 0.0004 1-acylglycerol-3P-6,9,12,15,18,21-tetra + 0.0004 1-acylglycerol-3P-6,9,12,15,18-tetraco + 0.0025 1-acylglycerol-3P-6,9,12,15-octa + 0.0004 1-acylglycerol-3P-6,9-octa + 0.0059 1-acylglycerol-3P-7,10,13,16,19-docosa + 0.0014 1-acylglycerol-3P-7,10,13,16-docosa + 0.0004 1-acylglycerol-3P-7-hexade + 0.0004 1-acylglycerol-3P-7-octade + 0.0004 1-acylglycerol-3P-7-tetrade + 0.0115 1-acylglycerol-3P-8,11,14,17-eico + 0.0004 1-acylglycerol-3P-8,11-eico + 0.0004 1-acylglycerol-3P-9,12,15,18,21-tetra + 0.0004 1-acylglycerol-3P-9,12,15,18-tetraco + 0.0004 1-acylglycerol-3P-9-eicose + 0.0004 1-acylglycerol-3P-9-heptade + 0.0004 1-acylglycerol-3P-9-octade + 0.0004 1-acylglycerol-3P-9-tetrade + 0.1083 1-acylglycerol-3P-arach + 0.025 1-acylglycerol-3P-cis-vac + 0.0215 1-acylglycerol-3P-dihomo-gamma + 0.0004 1-acylglycerol-3P-docosa + 0.0004 1-acylglycerol-3P-eico + 0.0029 1-acylglycerol-3P-gamma-lin + 0.0004 1-acylglycerol-3P-heneico + 0.0004 1-acylglycerol-3P-heptade + 0.0004 1-acylglycerol-3P-hexacosa + 0.0004 1-acylglycerol-3P-hexecose + 0.0004 1-acylglycerol-3P-laur + 0.1915 1-acylglycerol-3P-lin + 0.0084 1-acylglycerol-3P-linolen + 0.0133 1-acylglycerol-3P-myrist + 0.0004 1-acylglycerol-3P-nanode + 0.1545 1-acylglycerol-3P-ol + 0.222 1-acylglycerol-3P-palm + 0.0219 1-acylglycerol-3P-palmn + 0.0004 1-acylglycerol-3P-pentade + 0.1498 1-acylglycerol-3P-stea + 0.0004 1-acylglycerol-3P-tetraco + 0.0004 1-acylglycerol-3P-trico + 0.0004 1-acylglycerol-3P-tridec in the cytosol. 1-acylglycerol-3-phosphate pool formation and breakdown, no gene assigned.
- 0.0001 1-acylglycerol-3P-10,13,16,19-doco + 0.0001 1-acylglycerol-3P-10,13,16-docosa + 0.0001 1-acylglycerol-3P-10-heptade + 0.0001 1-acylglycerol-3P-11,14,17-eico + 0.0001 1-acylglycerol-3P-11,14-eicosa + 0.0001 1-acylglycerol-3P-11-docose + 0.0001 1-acylglycerol-3P-11-eico + 0.0001 1-acylglycerol-3P-12,15,18,21-tetra + 0.0001 1-acylglycerol-3P-13,16,19-doco + 0.0001 1-acylglycerol-3P-13,16-docosa + 0.0001 1-acylglycerol-3P-13-docose + 0.0001 1-acylglycerol-3P-13-eicose + 0.0001 1-acylglycerol-3P-13-octade + 0.0001 1-acylglycerol-3P-15-tetra + 0.0081 1-acylglycerol-3P-4,7,10,13,16,19-doco + 0.0016 1-acylglycerol-3P-4,7,10,13,16-docosa + 0.0003 1-acylglycerol-3P-5,8,11,14,17-eico + 0.0001 1-acylglycerol-3P-5,8,11-eico + 0.0001 1-acylglycerol-3P-5-tetrade + 0.0001 1-acylglycerol-3P-6,9,12,15,18,21-tetra + 0.0001 1-acylglycerol-3P-6,9,12,15,18-tetraco + 0.0025 1-acylglycerol-3P-6,9,12,15-octa + 0.0001 1-acylglycerol-3P-6,9-octa + 0.0018 1-acylglycerol-3P-7,10,13,16,19-docosa + 0.0032 1-acylglycerol-3P-7,10,13,16-docosa + 0.0229 1-acylglycerol-3P-7-hexade + 0.0001 1-acylglycerol-3P-7-octade + 0.0001 1-acylglycerol-3P-7-tetrade + 0.0001 1-acylglycerol-3P-8,11,14,17-eico + 0.0001 1-acylglycerol-3P-8,11-eico + 0.0001 1-acylglycerol-3P-9,12,15,18,21-tetra + 0.0001 1-acylglycerol-3P-9,12,15,18-tetraco + 0.0001 1-acylglycerol-3P-9-eicose + 0.0001 1-acylglycerol-3P-9-heptade + 0.0001 1-acylglycerol-3P-9-octade + 0.0001 1-acylglycerol-3P-9-tetrade + 0.0521 1-acylglycerol-3P-arach + 0.0217 1-acylglycerol-3P-cis-vac + 0.0023 1-acylglycerol-3P-dihomo-gamma + 0.0001 1-acylglycerol-3P-docosa + 0.0001 1-acylglycerol-3P-eico + 0.003 1-acylglycerol-3P-gamma-lin + 0.0001 1-acylglycerol-3P-heneico + 0.0001 1-acylglycerol-3P-heptade + 0.0001 1-acylglycerol-3P-hexacosa + 0.0001 1-acylglycerol-3P-hexecose + 0.0001 1-acylglycerol-3P-laur + 0.281 1-acylglycerol-3P-lin + 0.0119 1-acylglycerol-3P-linolen + 0.0024 1-acylglycerol-3P-myrist + 0.0001 1-acylglycerol-3P-nanode + 0.4226 1-acylglycerol-3P-ol + 0.12 1-acylglycerol-3P-palm + 0.0001 1-acylglycerol-3P-palmn + 0.0001 1-acylglycerol-3P-pentade + 0.0384 1-acylglycerol-3P-stea + 0.0001 1-acylglycerol-3P-tetraco + 0.0001 1-acylglycerol-3P-trico + 0.0001 1-acylglycerol-3P-tridec → 1-acylglycerol-3P-bile-PC pool in the cytosol. MAR00561, no gene assigned. PMID 3111757.
- acyl-CoA pool → 0.0004 (10Z)-heptadecenoyl-CoA + 0.0004 (11Z)-docosenoyl-CoA + 0.0004 (11Z)-eicosenoyl-CoA + 0.0004 (11Z,14Z)-eicosadienoyl-CoA + 0.0004 (11Z,14Z,17Z)-eicosatrienoyl-CoA + 0.0004 (13Z)-docosenoyl-CoA + 0.0004 (13Z)-eicosenoyl-CoA + 0.0004 (13Z)-octadecenoyl-CoA + 0.0004 (13Z,16Z)-docosadienoyl-CoA + 0.0004 (15Z)-tetracosenoyl-CoA + 0.0038 (4Z,7Z,10Z,13Z,16Z)-docosapentaenoyl-CoA + 0.0278 (4Z,7Z,10Z,13Z,16Z,19Z)-docosahexaenoyl-CoA + 0.0004 (5Z,8Z,11Z)-eicosatrienoyl-CoA + 0.0116 (5Z,8Z,11Z,14Z,17Z)-eicosapentaenoyl-CoA + 0.0004 (6Z,9Z)-octadecadienoyl-CoA + 0.0025 (6Z,9Z,12Z,15Z)-octadecatetraenoyl-CoA + 0.0004 (6Z,9Z,12Z,15Z,18Z)-tetracosapentaenoyl-CoA + 0.0004 (6Z,9Z,12Z,15Z,18Z,21Z)-tetracosahexaenoyl-CoA + 0.0004 (7Z)-octadecenoyl-CoA + 0.0004 (7Z)-tetradecenoyl-CoA + 0.0014 (7Z,10Z,13Z,16Z)-docosatetraenoyl-CoA + 0.0059 (7Z,10Z,13Z,16Z,19Z)-docosapentaenoyl-CoA + 0.0004 (8Z,11Z)-eicosadienoyl-CoA + 0.0115 (8Z,11Z,14Z,17Z)-eicosatetraenoyl-CoA + 0.0004 (9E)-octadecenoyl-CoA + 0.0004 (9E)-tetradecenoyl-CoA + 0.0004 (9Z,12Z,15Z,18Z)-tetracosatetraenoyl-CoA + 0.0004 (9Z,12Z,15Z,18Z,21Z)-tetracosapentaenoyl-CoA + 0.0004 10,13,16,19-docosatetraenoyl-CoA + 0.0004 10,13,16-docosatrienoyl-CoA + 0.0004 12,15,18,21-tetracosatetraenoyl-CoA + 0.0004 13,16,19-docosatrienoyl-CoA + 0.0004 5-tetradecenoyl-CoA + 0.0004 7-hexadecenoyl-CoA + 0.0004 9-eicosenoyl-CoA + 0.0004 9-heptadecenoyl-CoA + 0.1083 arachidonyl-CoA + 0.025 cis-vaccenoyl-CoA + 0.0215 dihomo-gamma-linolenoyl-CoA + 0.0004 docosanoyl-CoA + 0.0004 eicosanoyl-CoA + 0.0029 gamma-linolenoyl-CoA + 0.0004 heneicosanoyl-CoA + 0.0004 heptadecanoyl-CoA + 0.0004 hexacosanoyl-CoA + 0.0004 hexacosenoyl-CoA + 0.0004 lauroyl-CoA + 0.0084 linolenoyl-CoA + 0.1915 linoleoyl-CoA + 0.0133 myristoyl-CoA + 0.0004 nonadecanoyl-CoA + 0.1545 oleoyl-CoA + 0.0219 palmitoleoyl-CoA + 0.222 palmitoyl-CoA + 0.0004 pentadecanoyl-CoA + 0.1498 stearoyl-CoA + 0.0004 tetracosanoyl-CoA + 0.0004 tricosanoyl-CoA + 0.0004 tridecanoyl-CoA in the cytosol. acyl-CoA pool formation and breakdown, no gene assigned. Closed in the default model.
- 0.0001 (10Z)-heptadecenoyl-CoA + 0.0001 (11Z)-docosenoyl-CoA + 0.0001 (11Z)-eicosenoyl-CoA + 0.0001 (11Z,14Z)-eicosadienoyl-CoA + 0.0001 (11Z,14Z,17Z)-eicosatrienoyl-CoA + 0.0001 (13Z)-docosenoyl-CoA + 0.0001 (13Z)-eicosenoyl-CoA + 0.0001 (13Z)-octadecenoyl-CoA + 0.0001 (13Z,16Z)-docosadienoyl-CoA + 0.0001 (15Z)-tetracosenoyl-CoA + 0.0016 (4Z,7Z,10Z,13Z,16Z)-docosapentaenoyl-CoA + 0.0081 (4Z,7Z,10Z,13Z,16Z,19Z)-docosahexaenoyl-CoA + 0.0001 (5Z,8Z,11Z)-eicosatrienoyl-CoA + 0.0003 (5Z,8Z,11Z,14Z,17Z)-eicosapentaenoyl-CoA + 0.0001 (6Z,9Z)-octadecadienoyl-CoA + 0.0025 (6Z,9Z,12Z,15Z)-octadecatetraenoyl-CoA + 0.0001 (6Z,9Z,12Z,15Z,18Z)-tetracosapentaenoyl-CoA + 0.0001 (6Z,9Z,12Z,15Z,18Z,21Z)-tetracosahexaenoyl-CoA + 0.0001 (7Z)-octadecenoyl-CoA + 0.0001 (7Z)-tetradecenoyl-CoA + 0.0032 (7Z,10Z,13Z,16Z)-docosatetraenoyl-CoA + 0.0018 (7Z,10Z,13Z,16Z,19Z)-docosapentaenoyl-CoA + 0.0001 (8Z,11Z)-eicosadienoyl-CoA + 0.0001 (8Z,11Z,14Z,17Z)-eicosatetraenoyl-CoA + 0.0001 (9E)-octadecenoyl-CoA + 0.0001 (9E)-tetradecenoyl-CoA + 0.0001 (9Z,12Z,15Z,18Z)-tetracosatetraenoyl-CoA + 0.0001 (9Z,12Z,15Z,18Z,21Z)-tetracosapentaenoyl-CoA + 0.0001 10,13,16,19-docosatetraenoyl-CoA + 0.0001 10,13,16-docosatrienoyl-CoA + 0.0001 12,15,18,21-tetracosatetraenoyl-CoA + 0.0001 13,16,19-docosatrienoyl-CoA + 0.0001 5-tetradecenoyl-CoA + 0.0229 7-hexadecenoyl-CoA + 0.0001 9-eicosenoyl-CoA + 0.0001 9-heptadecenoyl-CoA + 0.0521 arachidonyl-CoA + 0.0217 cis-vaccenoyl-CoA + 0.0023 dihomo-gamma-linolenoyl-CoA + 0.0001 docosanoyl-CoA + 0.0001 eicosanoyl-CoA + 0.003 gamma-linolenoyl-CoA + 0.0001 heneicosanoyl-CoA + 0.0001 heptadecanoyl-CoA + 0.0001 hexacosanoyl-CoA + 0.0001 hexacosenoyl-CoA + 0.0001 lauroyl-CoA + 0.0119 linolenoyl-CoA + 0.281 linoleoyl-CoA + 0.0024 myristoyl-CoA + 0.0001 nonadecanoyl-CoA + 0.4226 oleoyl-CoA + 0.0001 palmitoleoyl-CoA + 0.12 palmitoyl-CoA + 0.0001 pentadecanoyl-CoA + 0.0384 stearoyl-CoA + 0.0001 tetracosanoyl-CoA + 0.0001 tricosanoyl-CoA + 0.0001 tridecanoyl-CoA → acyl-CoA-bile-PC pool in the cytosol. MAR00553, no gene assigned. PMID 3111757.
- cholesterol-ester pool ⇌ 0.0004 cholesterol-ester-10,13,16,19-docosa + 0.0004 cholesterol-ester-10,13,16-docosa + 0.0004 cholesterol-ester-10-hepta + 0.0004 cholesterol-ester-11,14,17-eico + 0.0004 cholesterol-ester-11,14-eicosa + 0.0004 cholesterol-ester-11-docose + 0.0004 cholesterol-ester-11-eico + 0.0004 cholesterol-ester-12,15,18,21-tetracosa + 0.0004 cholesterol-ester-13,16,19-doco + 0.0004 cholesterol-ester-13,16-docosa + 0.0004 cholesterol-ester-13-docose + 0.0004 cholesterol-ester-13-eicose + 0.0004 cholesterol-ester-13-octade + 0.0004 cholesterol-ester-15-tetra + 0.0278 cholesterol-ester-4,7,10,13,16,19-doco + 0.0038 cholesterol-ester-4,7,10,13,16-docosa + 0.0116 cholesterol-ester-5,8,11,14,17-eico + 0.0004 cholesterol-ester-5,8,11-eico + 0.0004 cholesterol-ester-5-tetra + 0.0004 cholesterol-ester-6,9,12,15,18,21-tetra + 0.0004 cholesterol-ester-6,9,12,15,18-tetraco + 0.0025 cholesterol-ester-6,9,12,15-octa + 0.0004 cholesterol-ester-6,9-octa + 0.0059 cholesterol-ester-7,10,13,16,19-docosa + 0.0014 cholesterol-ester-7,10,13,16-docosa + 0.0004 cholesterol-ester-7-hexa + 0.0004 cholesterol-ester-7-octade + 0.0004 cholesterol-ester-7-tetrade + 0.0115 cholesterol-ester-8,11,14,17-eico + 0.0004 cholesterol-ester-8,11-eico + 0.0004 cholesterol-ester-9,12,15,18,21-tetra + 0.0004 cholesterol-ester-9,12,15,18-tetraco + 0.0004 cholesterol-ester-9-eicose + 0.0004 cholesterol-ester-9-heptade + 0.0004 cholesterol-ester-9-octa + 0.0004 cholesterol-ester-9-tetrade + 0.1083 cholesterol-ester-arach + 0.025 cholesterol-ester-cis-vac + 0.0215 cholesterol-ester-dihomo-gamma + 0.0004 cholesterol-ester-docosa + 0.0004 cholesterol-ester-eico + 0.0029 cholesterol-ester-gamma-lin + 0.0004 cholesterol-ester-heneico + 0.0004 cholesterol-ester-hepta + 0.0004 cholesterol-ester-hexacosa + 0.0004 cholesterol-ester-hexecose + 0.0004 cholesterol-ester-laur + 0.1915 cholesterol-ester-lin + 0.0084 cholesterol-ester-linolen + 0.0133 cholesterol-ester-myrist + 0.0004 cholesterol-ester-nanode + 0.1545 cholesterol-ester-ol + 0.222 cholesterol-ester-palm + 0.0219 cholesterol-ester-palmn + 0.0004 cholesterol-ester-penta + 0.1498 cholesterol-ester-stea + 0.0004 cholesterol-ester-tetraco + 0.0004 cholesterol-ester-trico + 0.0004 cholesterol-ester-tridec in the endoplasmic reticulum. cholesterol-ester pool formation and breakdown, no gene assigned.
- 0.19 1,2-diacylglycerol-LD-TAG pool + 0.0014 1-acyl-PE pool + 0.0024 1-radyl-2-acyl-sn-glycero-3-phosphocholine + 0.0006 2-lysolecithin pool + 0.005 cholesterol + 0.34 cholesterol-ester pool + 0.0008 O-1-alk-1-enyl-2-acyl-sn-glycero-3-phosphoethanolamine + 0.0092 PC-LD pool + 0.0034 PE-LD pool + 0.0016 PI pool + 0.0002 PS-LD pool + 0.0004 SM pool + 0.44 TAG-LD pool + 0.005 fatty acid pool → lipid droplet in the cytosol. MAR00031, encoded by PLIN3 or FITM1 or PLIN2 or PLIN1 or PLIN4 or BSCL2 or CIDEA or FITM2.
- lipid droplet → 0.19 1,2-diacylglycerol-LD-TAG pool + 0.0014 1-acyl-PE pool + 0.0024 1-radyl-2-acyl-sn-glycero-3-phosphocholine + 0.0006 2-lysolecithin pool + 0.005 cholesterol + 0.34 cholesterol-ester pool + 0.0008 O-1-alk-1-enyl-2-acyl-sn-glycero-3-phosphoethanolamine + 0.0092 PC-LD pool + 0.0034 PE-LD pool + 0.0016 PI pool + 0.0002 PS-LD pool + 0.0004 SM pool + 0.44 TAG-LD pool + 0.005 fatty acid pool in the cytosol. MAR00032, encoded by PRKACA or PRKACB or PRKACG or FABP4 or PPP1CA or PPP1CC or PPP1CB.
- fatty acid pool ⇌ 0.0004 (10Z)-heptadecenoic acid + 0.0004 (11Z,14Z)-eicosadienoic acid + 0.0004 (11Z,14Z,17Z)-eicosatrienoic acid + 0.0004 (13Z)-eicosenoic acid + 0.0004 (13Z)-octadecenoic acid + 0.0004 (13Z,16Z)-docosadienoic acid + 0.0038 (4Z,7Z,10Z,13Z,16Z)-DPA + 0.0004 (6Z,9Z)-octadecadienoic acid + 0.0004 (6Z,9Z,12Z,15Z,18Z)-TPA + 0.0004 (6Z,9Z,12Z,15Z,18Z,21Z)-THA + 0.0004 (7Z)-octadecenoic acid + 0.0004 (7Z)-tetradecenoic acid + 0.0004 (9E)-tetradecenoic acid + 0.0004 (9Z,12Z,15Z,18Z)-TTA + 0.0004 (9Z,12Z,15Z,18Z,21Z)-TPA + 0.0004 10,13,16,19-docosatetraenoic acid + 0.0004 10,13,16-docosatriynoic acid + 0.0004 12,15,18,21-tetracosatetraenoic acid + 0.0004 13,16,19-docosatrienoic acid + 0.0004 7-palmitoleic acid + 0.0004 8,11-eicosadienoic acid + 0.0004 9-eicosenoic acid + 0.0004 9-heptadecylenic acid + 0.0014 adrenic acid + 0.1083 arachidonate + 0.0004 behenic acid + 0.0004 cerotic acid + 0.0004 cis-cetoleic acid + 0.0004 cis-erucic acid + 0.0004 cis-gondoic acid + 0.025 cis-vaccenic acid + 0.0278 DHA + 0.0215 dihomo-gamma-linolenate + 0.0059 DPA + 0.0004 eicosanoate + 0.0004 elaidate + 0.0116 EPA + 0.0029 gamma-linolenate + 0.0004 henicosanoic acid + 0.0004 lauric acid + 0.0004 lignocerate + 0.1915 linoleate + 0.0084 linolenate + 0.0004 margaric acid + 0.0004 mead acid + 0.0133 myristic acid + 0.0004 nervonic acid + 0.0004 nonadecylic acid + 0.1545 oleate + 0.0115 omega-3-arachidonic acid + 0.222 palmitate + 0.0219 palmitolate + 0.0004 pentadecylic acid + 0.0004 physeteric acid + 0.1498 stearate + 0.0025 stearidonic acid + 0.0004 tricosanoic acid + 0.0004 tridecylic acid + 0.0004 ximenic acid in the cytosol. Fatty acid pool formation and breakdown, no gene assigned.

Subsystem: Pool reactions